Cardiolipin Biosynthesis CL(a-13:0/a-13:0/a-21:0/i-15:0)[rac] (SMP0541486)

Organism: Bos taurus
Category: Metabolite Pathway / Metabolic
Propagated by homology from SMP0356237

Reactions among these elements:
1. Dihydroxyacetone phosphate + NADH => Glycerol 3-phosphate + NAD; catalysed by Glycerol-3-phosphate dehydrogenase [NAD(+)], cytoplasmic (GPD1)
2. Anteisotridecanoyl-CoA + Glycerol 3-phosphate => Coenzyme A + LysoPA(a-13:0/0:0); catalysed by Glycerol-3-phosphate acyltransferase
3. LysoPA(a-13:0/0:0) + Anteisotridecanoyl-CoA => PA(a-13:0/a-13:0) + Coenzyme A; catalysed by 1-Acyl-sn-glycerol-3-phosphate acyltransferase epsilon
4. Cytidine triphosphate + PA(a-13:0/a-13:0) => Pyrophosphate + CDP-DG(a-13:0/a-13:0); catalysed by Phosphatidate cytidylyltransferase 2
5. CDP-DG(a-13:0/a-13:0) + Glycerol 3-phosphate => PGP(a-13:0/a-13:0) + Cytidine monophosphate; catalysed by CDP-diacylglycerol--glycerol-3-phosphate 3-phosphatidyltransferase, mitochondrial

Proteins:
Glycerol-3-phosphate dehydrogenase [NAD(+)], cytoplasmic (GPD1, Q5EA88); Glycerol-3-phosphate dehydrogenase [NAD(+)], cytoplasmic (GPD1, Q2HJE6); Phosphatidate cytidylyltransferase 2 (CDS2, A0JNC1); CDP-diacylglycerol--glycerol-3-phosphate 3-phosphatidyltransferase, mitochondrial (PGS1, Q2KJ28); Glycerol-3-phosphate acyltransferase; 1-Acyl-sn-glycerol-3-phosphate acyltransferase epsilon; Phosphatidylglycerophosphatase and protein-tyrosine phosphatase 1; Cardiolipin synthase

Genes in the diagram:
GPAM, AGPAT4, PTPMT1, CRLS1

Metabolites:
Anteisotridecanoyl-CoA; CDP-DG(a-13:0/a-13:0); CDP-DG(a-21:0/i-15:0); Coenzyme A; Cytidine monophosphate; Cytidine triphosphate; Dihydroxyacetone phosphate; Glycerol 3-phosphate; Hydrogen Ion; LysoPA(a-13:0/0:0); NAD; NADH; PA(a-13:0/a-13:0); PG(16:0/16:0); PGP(a-13:0/a-13:0); Phosphate; Pyrophosphate; Water

Summary:
Cardiolipin (CL) is an important component of the inner mitochondrial membrane where it constitutes about 20% of the total lipid composition. It is essential for the optimal function of numerous enzymes that are involved in mitochondrial energy metabolism (Wikipedia). Cardiolipin biosynthesis occurs mainly in the mitochondria, but there also exists an alternative synthesis route for CDP-diacylglycerol that takes place in the endoplasmic reticulum. This second route may supplement this pathway. All membrane-localized enzymes are coloured dark green in the image. First, dihydroxyacetone phosphate (or glycerone phosphate) from glycolysis is used by the cytosolic enzyme glycerol-3-phosphate dehydrogenase [NAD(+)] to synthesize sn-glycerol 3-phosphate. Second, the mitochondrial outer membrane enzyme glycerol-3-phosphate acyltransferase esterifies an acyl-group to the sn-1 position of sn-glycerol 3-phosphate to form 1-acyl-sn-glycerol 3-phosphate (lysophosphatidic acid or LPA). Third, the enzyme 1-acyl-sn-glycerol-3-phosphate acyltransferase converts LPA into phosphatidic acid (PA or 1,2-diacyl-sn-glycerol 3-phosphate) by esterifying an acyl-group to the sn-2 position of the glycerol backbone. PA is then transferred to the inner mitochondrial membrane to continue cardiolipin synthesis. Fourth, magnesium-dependent phosphatidate cytidylyltransferase catalyzes the conversion of PA into CDP-diacylglycerol. Fifth, CDP-diacylglycerol--glycerol-3-phosphate 3-phosphatidyltransferase synthesizes phosphatidylglycerophosphate (PGP). Sixth, phosphatidylglycerophosphatase and protein-tyrosine phosphatase dephosphorylates PGP to form phosphatidylglycerol (PG). Last, cardiolipin synthase catalyzes the synthesis of cardiolipin by transferring a phosphatidyl group from a second CDP-diacylglycerol to PG. It requires a divalent metal cation cofactor.

References:
PMID 16305752, PMID 16276094, PMID 19393038